AGORA2 Acinetobacter baumannii OIFC032: Drug metabolism
Organism: Acinetobacter baumannii OIFC032
6 reactions and 2 genes.

1. Chloramphenicol Microbiota nitroreduction (CAP_NR)
   Chloramphenicol + H+ + NADPH <-> H2O + NADP+ + Nitrosochloramphenicol  (cytosol)
   Genes: 903890.3.1712.peg or 903890.3.3552.peg

2. Cytochrome Cbb3 oxidase (Ubiquinol), periplasmatic (CCOuqpp)
   4 H+ [cytosol] + 0.5 O2 [cytosol] + Ubiquinol-8 [cytosol] -> H2O [cytosol] + 4 H+ [periplasm] + Ubiquinone-8 [cytosol]

3. Clonazepam Microbiota nitroreduction (CZP_NR)
   Clonazepam + 3 H+ + 3 NADPH <-> 7-Aminoclonazepam + 2 H2O + 3 NADP+  (cytosol)
   Genes: 903890.3.1712.peg or 903890.3.3552.peg

4. H+/K+ Gastric/Non-Gastric P-ATPase And ABC ATPase, periplasmatic (HKtpp), EC 3.6.3.10, 3.6.3.12
   ATP [cytosol] + H2O [cytosol] + potassium [periplasm] -> ADP [cytosol] + H+ [periplasm] + potassium [cytosol] + phosphate [cytosol]

5. Nitrazepam Microbiota nitroreduction (NZP_NR)
   3 H+ + 3 NADPH + Nitrazepam, Benzalin, Neozepam <-> 7-Amino Nitrozepam + 2 H2O + 3 NADP+  (cytosol)
   Genes: 903890.3.1712.peg or 903890.3.3552.peg

6. NAD(P) transhydrogenase, periplasmatic (THD2pp), EC 1.6.1.1
   2 H+ [periplasm] + NADH [cytosol] + NADP+ [cytosol] -> 2 H+ [cytosol] + NAD+ [cytosol] + NADPH [cytosol]